Path2Models BMID000000140388: Sesquiterpenoid and triterpenoid biosynthesis
Organism: Bacillus amyloliquefaciens XH7
2 reactions and 1 gene.
The model assigns no subsystems; reactions are grouped by the KEGG pathway of their KEGG reaction, so a group may be only a fragment of its pathway. Arrows are two-way because the pipeline did not curate directions.

reaction | equation | compartment | EC | gene rule | PMID
squalene mutase (cyclizing) | squalene <-> hop-22(29)-ene | intracellular | 5.4.99.17 | BAXH7_01526 | -
squalene mutase (cyclizing) | H2O + squalene <-> hopan-22-ol | intracellular | 4.2.1.129, 5.4.99.17 | BAXH7_01526 | -